Staphylococcus_aureus_subsp._aureus_N315_GCF_000009645.1 (wupeng1998/PEAR): Biotin metabolism
Organism: Staphylococcus aureus subsp. aureus N315
3 reactions and 3 genes.
The model file names no subsystems; reactions are grouped by the subsystem or pathway that their identifiers have in BiGG, VMH, KEGG or MetaCyc, so a group may be only a fragment of its pathway.

- 2 e-, Electron + Sulfur donor, S-donor + 2 S-Adenosyl-L-methionine + Dethiobiotin + 2 H+ => Biotin + 2 5'-Deoxyadenosine + 2 L-Methionine in the cytosol. dethiobiotin:sulfur sulfurtransferase, encoded by WP_001046645.1.
- Apo-[carboxylase], [Biotin carboxyl-carrier protein]-L-lysine + Biotinyl 5 AMP <=> AMP + Holo-[carboxylase] in the cytosol. Biotinyl-5'-AMP:apo-[carboxylase] ligase (AMP-forming), encoded by WP_000049921.1.
- Glutaryl-[acyl-carrier protein] methyl ester + Malonyl-[acyl-carrier protein] => Acyl carrier protein + 3-Ketopimeloyl-[acp] methyl ester, 3-Ketopimeloyl-[acyl-carrier protein] methyl ester + CO2 in the cytosol. glutaryl-[acp]-methyl-ester:malonyl-[acyl-carrier protein] C-acyltransferase (decarboxylating), encoded by WP_000081231.1.